Biosynthesis of siderophore group nonribosomal peptides in Burkholderia pseudomallei BPC006
Subsystem of Path2Models BMID000000142601, a genome-scale metabolic model of Burkholderia pseudomallei BPC006. It holds 2 reactions and 2 genes.
The model assigns no subsystems; reactions are grouped by the KEGG pathway of their KEGG reaction, so a group may be only a fragment of its pathway. Arrows are two-way because the pipeline did not curate directions.

1. chorismate hydroxymutase (MNXR3070_i), EC 5.4.4.2, 5.4.99.6
   chorismate(2-) <=> isochorismate(2-)  (intracellular)
   Genes: BPC006_II0827

2. isochorismate pyruvate-lyase (salicylate-forming) (MNXR9228_i), EC 4.2.99.21
   pyruvate + salicylate <=> isochorismate(2-)  (intracellular)
   Genes: BPC006_II0828